alpha-Linolenic acid metabolism - Klebsiella pneumoniae subsp. pneumoniae KPR0928
KEGG pathway kpq00592
Organism: Klebsiella pneumoniae subsp. pneumoniae KPR0928 (Prokaryotes > Bacteria > Enterobacteria > Klebsiella)
Derived from the reference map by orthology, which does not show that the pathway is active here.
Class: Metabolism > Lipid metabolism

Reactions
- 3-Oxo-OPC8-CoA => OPC6-CoA. OPC6-CoA + Acetyl-CoA <=> CoA + 3-Oxo-OPC8-CoA (R07891, EC 2.3.1.16). Catalysed by acetyl-CoA acyltransferase: fadA (KPR0928_00985), fadI (KPR0928_18525).
- 3-Oxo-OPC6-CoA => OPC4-CoA. OPC4-CoA + Acetyl-CoA <=> CoA + 3-Oxo-OPC6-CoA (R07895, EC 2.3.1.16). Catalysed by acetyl-CoA acyltransferase: fadA, fadI.
- 3-Oxo-OPC4-CoA => (+)-7-Isojasmonic acid CoA. (+)-7-Isojasmonic acid CoA + Acetyl-CoA <=> CoA + 3-Oxo-OPC4-CoA (R07899, EC 2.3.1.16). Catalysed by acetyl-CoA acyltransferase: fadA, fadI.
- Phosphatidylcholine => (9Z,12Z,15Z)-Octadecatrienoic acid. Phosphatidylcholine + H2O <=> 1-Acyl-sn-glycero-3-phosphocholine + (9Z,12Z,15Z)-Octadecatrienoic acid (R07859, EC 3.1.1.4). Catalysed by phospholipase A1/A2: KPR0928_00870.
- Phosphatidylcholine => (9Z,12Z,15Z)-Octadecatrienoic acid. Phosphatidylcholine + H2O <=> 2-Acyl-sn-glycero-3-phosphocholine + (9Z,12Z,15Z)-Octadecatrienoic acid (R07860, EC 3.1.1.32). Catalysed by phospholipase A1/A2: KPR0928_00870.
